Exchange and demand reactions in an organism or community that the file does not name
Subsystem of SoFBA (taritkonuntakiet/dphil-fba-models), a genome-scale metabolic model of an organism or community that the file does not name. It holds 30 reactions.

Boundary reactions, extracellular space, both ways: CAII; OXYGEN-MOLECULE; Pi; MGII; WATER; CARBON-DIOXIDE; SULFATE; KI; CAII; OXYGEN-MOLECULE; Pi; MGII; WATER; CARBON-DIOXIDE; SULFATE; KI.

Boundary reactions, extracellular space, leaves the system: Photon; SUCROSE; GLC; PROTON; SUCROSE; GLC; PROTON.

Boundary reactions, extracellular space, closed by default: AMMONIUM; Photon; AMMONIUM.

Boundary reactions, cytosol, leaves the system: PROTON; PROTON.

Boundary reactions, compartment p, leaves the system: PALMITATE; PALMITATE.